Pentose phosphate pathway in Lactococcus garvieae Lg2
Subsystem of AGORA2 Lactococcus garvieae Lg2, a genome-scale metabolic model of Lactococcus garvieae Lg2, version 2.01. It holds 20 reactions and 30 genes.
Reactions are grouped by the subsystem they have in other AGORA2 strains.

- ATP + 2-deoxy-D-ribose -> 2-deoxy-D-ribose 5-phosphate(2-) + ADP + H+ in the cytoplasm. Deoxyribokinase (EC 2.7.1.15), encoded by LCGL_RS14800 or rbsK.
- 2-deoxy-D-ribose 5-phosphate(2-) <-> Acetaldehyde + Glyceraldehyde 3-phosphate in the cytoplasm. 2-Deoxy-D-ribose-5-phosphate acetaldehyde-lyase (EC 4.1.2.4), encoded by LCGL_RS15805.
- 2-Dehydro-3-deoxy-D-gluconate 6-phosphate <-> Glyceraldehyde 3-phosphate + Pyruvate in the cytoplasm. 2-dehydro-3-deoxy-D-gluconate-6-phosphate (EC 4.1.2.14), encoded by 420890.5.626_1.peg.
- H+ + Thiamine diphosphate + D-xylulose 5-phosphate(2-) <-> alpha,beta-Dihydroxyethyl-ThDP + Glyceraldehyde 3-phosphate in the cytoplasm. D-xylulose-5-phosphate:thiamin diphosphate glycolaldehydetransferase, encoded by WP_014024408.1.
- alpha-D-Ribose 5-phosphate + D-xylulose 5-phosphate(2-) <-> Glyceraldehyde 3-phosphate + Sedoheptulose 7-phosphate in the cytoplasm. Transketolase (EC 2.2.1.1), encoded by 420890.5.658_42.peg.
- D-Erythrose 4-phosphate + D-xylulose 5-phosphate(2-) <-> D-Fructose 6-phosphate + Glyceraldehyde 3-phosphate in the cytoplasm. Transketolase (EC 2.2.1.1), encoded by 420890.5.658_42.peg.
- ATP + Sedoheptulose 7-phosphate -> ADP + H+ + Sedoheptulose 1,7-bisphosphate in the cytoplasm. ATPSedoheptulose 7-phosphate 1-phosphotransferase (EC 2.7.1.11), encoded by LCGL_RS16595 or LCGL_RS15045 or LCGL_RS18220.
- Sedoheptulose 1,7-bisphosphate <-> Dihydroxyacetone phosphate + D-Erythrose 4-phosphate in the cytoplasm. Sedoheptulose 1,7-bisphosphate D-glyceraldehyde-3-phosphate-lyase (EC 4.1.2.13), encoded by LCGL_RS18325 or LCGL_RS17290.
- 2-Deoxy-D-ribose 1-phosphate <-> 2-deoxy-D-ribose 5-phosphate(2-) in the cytoplasm. 2-Deoxy-D-Ribose 1-Phosphate 1, 5-Phosphomutase Ec:5.4.2.7, encoded by LCGL_RS13665 or WP_014024579.1.
- beta-D-glucose 6-phosphate + NADP+ <-> 6-phospho-D-glucono-1,5-lactone + H+ + NADPH in the cytoplasm. beta-D-Glucose-6-phosphateNADP+ 1-oxoreductase (EC 1.1.1.49), encoded by 420890.5.1900_46.peg.
- 6-phospho-D-glucono-1,5-lactone + H2O -> 6-Phospho-D-gluconate + H+ in the cytoplasm. 6-Phosphogluconolactonase (EC 3.1.1.31), encoded by 420890.5.1855_32.peg.
- 6-Phospho-D-gluconate + NADP+ -> CO2 + NADPH + D-ribulose 5-phosphate(2-) in the cytoplasm. Phosphogluconate Dehydrogenase (EC 1.1.1.351, 1.1.1.44), encoded by 420890.5.1267_18.peg or 420890.5.1511_18.peg.
- D-ribulose 5-phosphate(2-) <-> D-xylulose 5-phosphate(2-) in the cytoplasm. Ribulose 5-Phosphate 3-Epimerase (EC 5.1.3.1), encoded by rpe or LCGL_RS18380 or LCGL_RS10590 or I6G86_RS01285.
- alpha-D-Ribose 5-phosphate <-> D-ribulose 5-phosphate(2-) in the cytoplasm. Ribose-5-Phosphate Isomerase (EC 5.3.1.6), encoded by 420890.5.1908_39.peg.
- D-Glucose 6-phosphate + NADP+ -> 6-phospho-D-glucono-1,5-lactone + H+ + NADPH in the cytoplasm. glucose 6-phosphate dehydrogenase, encoded by 420890.5.1900_46.peg.
- ATP + D-gluconate -> 6-Phospho-D-gluconate + ADP + H+ in the cytoplasm. gluconokinase (EC 2.7.1.12), encoded by LCGL_RS16295 or LCGL_RS16295.
- Sedoheptulose + ATP <-> Sedoheptulose 1-phosphate + ADP + H+ in the cytoplasm. ATP:Sedoheptulose 1-Phosphotransferase (EC 2.7.1.3), encoded by LCGL_RS15825.
- alpha-D-Ribose 1-phosphate <-> alpha-D-Ribose 5-phosphate in the cytoplasm. Phosphopentomutase (EC 5.4.2.-, 5.4.2.2, 5.4.2.7), encoded by LCGL_RS13665 or WP_014024579.1 or WP_014024405.1 or LCGL_RS12610.
- ATP + alpha-D-Ribose 5-phosphate <-> AMP + H+ + 5-Phospho-alpha-D-ribose 1-diphosphate in the cytoplasm. Phosphoribosylpyrophosphate Synthetase (EC 2.7.6.1), encoded by LCGL_RS13520 or I6G86_RS05770 or LCGL_RS18075 or I6G86_RS00645.
- ATP + D-ribose -> ADP + H+ + alpha-D-Ribose 5-phosphate in the cytoplasm. Ribokinase (EC 2.7.1.15), encoded by rbsK or LCGL_RS14800.

Genes: LCGL_RS14800, rbsK, LCGL_RS15805, 420890.5.626_1.peg, LCGL_RS18325, LCGL_RS17290, 420890.5.1900_46.peg, 420890.5.1267_18.peg, 420890.5.1511_18.peg, LCGL_RS16295, LCGL_RS15825, LCGL_RS16595, LCGL_RS15045, LCGL_RS18220, 420890.5.1855_32.peg, LCGL_RS13665, WP_014024579.1, WP_014024405.1, LCGL_RS12610, LCGL_RS13520, I6G86_RS05770, LCGL_RS18075, I6G86_RS00645, rpe, LCGL_RS18380, LCGL_RS10590, I6G86_RS01285, 420890.5.1908_39.peg, WP_014024408.1, 420890.5.658_42.peg